Thiamine metabolism - Lactococcus lactis subsp. cremoris A76
KEGG pathway llr00730
Organism: Lactococcus lactis subsp. cremoris A76 (Prokaryotes > Bacteria > Bacilli > Lactococcus)
The steps and any description are KEGG's general ones. This genome's genes are matched to them by orthology.
Class: Metabolism > Metabolism of cofactors and vitamins

## Thiamine salvage pathway, HMP/HET => TMP (module M00899, complete in this genome)
1) 5-(2-Hydroxyethyl)-4-methylthiazole => 4-Methyl-5-(2-phosphooxyethyl)thiazole. ATP + 5-(2-Hydroxyethyl)-4-methylthiazole <=> ADP + 4-Methyl-5-(2-phosphooxyethyl)thiazole (R04448, EC 2.7.1.50). Catalysed by hydroxyethylthiazole kinase: llh_6965.
2) New starting compound: 4-Amino-5-hydroxymethyl-2-methylpyrimidine => 4-Amino-2-methyl-5-(phosphooxymethyl)pyrimidine. ATP + 4-Amino-5-hydroxymethyl-2-methylpyrimidine <=> ADP + 4-Amino-2-methyl-5-(phosphooxymethyl)pyrimidine (R03471, EC 2.7.1.49). Catalysed by hydroxymethylpyrimidine/phosphomethylpyrimidine kinase: llh_6960.
3) 4-Amino-2-methyl-5-(phosphooxymethyl)pyrimidine => 4-Amino-5-hydroxymethyl-2-methylpyrimidine diphosphate. ATP + 4-Amino-2-methyl-5-(phosphooxymethyl)pyrimidine <=> ADP + 4-Amino-5-hydroxymethyl-2-methylpyrimidine diphosphate (R04509, EC 2.7.4.7). Catalysed by hydroxymethylpyrimidine/phosphomethylpyrimidine kinase: llh_6960.
4) 4-Amino-5-hydroxymethyl-2-methylpyrimidine diphosphate + 4-Methyl-5-(2-phosphooxyethyl)thiazole => Thiamin monophosphate. 4-Amino-5-hydroxymethyl-2-methylpyrimidine diphosphate + 4-Methyl-5-(2-phosphooxyethyl)thiazole <=> Diphosphate + Thiamin monophosphate (R03223, EC 2.5.1.3). Catalysed by thiamine-phosphate pyrophosphorylase: llh_6955.

## Further reactions
  Adenylyl-[sulfur-carrier protein] => Thiocarboxy-[sulfur-carrier protein]. [Enzyme]-S-sulfanylcysteine + Adenylyl-[sulfur-carrier protein] + Reduced acceptor <=> AMP + Thiocarboxy-[sulfur-carrier protein] + [Enzyme]-cysteine + Acceptor (R07461, EC 2.8.1.4). Catalysed by tRNA uracil 4-sulfurtransferase: llh_2215.
  4-Amino-5-hydroxymethyl-2-methylpyrimidine diphosphate + 2-(2-Carboxy-4-methylthiazol-5-yl)ethyl phosphate => Thiamin monophosphate. 4-Amino-5-hydroxymethyl-2-methylpyrimidine diphosphate + 2-(2-Carboxy-4-methylthiazol-5-yl)ethyl phosphate <=> Thiamin monophosphate + Diphosphate + CO2 (R10712, EC 2.5.1.3). Catalysed by thiamine-phosphate pyrophosphorylase: llh_6955.
  Thiamin monophosphate => Thiamine. Thiamin monophosphate + H2O <=> Thiamine + Orthophosphate (R02135, EC 3.1.3.100). Catalysed by ribosome biogenesis GTPase / thiamine phosphate phosphatase: llh_11110.
  Thiamine => Thiamin diphosphate. ATP + Thiamine <=> AMP + Thiamin diphosphate (R00619, EC 2.7.6.2). Catalysed by thiamine pyrophosphokinase: llh_2980.
  Thiamin diphosphate => Thiamin monophosphate. Thiamin diphosphate + H2O <=> Thiamin monophosphate + Orthophosphate (R00615, EC 3.6.1.-). Catalysed by ribosome biogenesis GTPase / thiamine phosphate phosphatase: llh_11110.
  Thiamin diphosphate => Thiamin triphosphate. Thiamin diphosphate + ADP <=> Thiamin triphosphate + AMP (R11319, EC 2.7.4.3). Catalysed by adenylate kinase: llh_12090.
  Thiamine => 4-Amino-5-hydroxymethyl-2-methylpyrimidine + 5-(2-Hydroxyethyl)-4-methylthiazole. Thiamine + H2O <=> 4-Amino-5-hydroxymethyl-2-methylpyrimidine + 5-(2-Hydroxyethyl)-4-methylthiazole + H+ (R02133, EC 3.5.99.2). Catalysed by thiaminase (transcriptional activator TenA): llh_3495.
  4-Amino-5-aminomethyl-2-methylpyrimidine => 4-Amino-5-hydroxymethyl-2-methylpyrimidine. 4-Amino-5-aminomethyl-2-methylpyrimidine + H2O <=> 4-Amino-5-hydroxymethyl-2-methylpyrimidine + Ammonia (R09993, EC 3.5.99.2). Catalysed by thiaminase (transcriptional activator TenA): llh_3495.
  D-Glyceraldehyde 3-phosphate + Pyruvate => 1-Deoxy-D-xylulose 5-phosphate. Pyruvate + D-Glyceraldehyde 3-phosphate <=> 1-Deoxy-D-xylulose 5-phosphate + CO2 (R05636, EC 2.2.1.7). Catalysed by 1-deoxy-D-xylulose-5-phosphate synthase: llh_4070, llh_5360.
  [Enzyme]-cysteine + L-Cysteine => [Enzyme]-S-sulfanylcysteine. [Enzyme]-cysteine + L-Cysteine <=> [Enzyme]-S-sulfanylcysteine + L-Alanine (R07460, EC 2.8.1.7). Catalysed by cysteine desulfurase: llh_10350, llh_2790.

## Modules complete in this genome
  Thiamine salvage pathway, HMP/HET => TMP (M00899)
